Escherichia coli SE11 (cgj-tang/MAMBO_MCMC_run): Exchange/demand reaction
Organism: Escherichia coli SE11
27 reactions and 103 genes.
The model file names no subsystems; reactions are grouped by the subsystem or pathway that their identifiers have in BiGG, VMH, KEGG or MetaCyc, so a group may be only a fragment of its pathway.

reaction | equation | compartment | EC | gene rule | PMID
DM atp(c) | ATP + H2O → ADP + H+ + phosphate | cytosol | - | - | -
DNA replication | → DNA replication | cytosol | - | 6666666.59080.peg.2682 and 6666666.59080.peg.4213 and 6666666.59080.peg.3563 and 6666666.59080.peg.847 and 6666666.59080.peg.311 and (6666666.59080.peg.54 or 6666666.59080.peg.4588 or 6666666.59080.peg.5045) and 6666666.59080.peg.1311 and 6666666.59080.peg.3529 and 6666666.59080.peg.1472 and 6666666.59080.peg.4216 and 6666666.59080.peg.632 and 6666666.59080.peg.4325 and 6666666.59080.peg.4215 and 6666666.59080.peg.4455 and 6666666.59080.peg.2902 and 6666666.59080.peg.3521 | -
Protein biosynthesis | → Protein biosynthesis | cytosol | - | (6666666.59080.peg.3367 or 6666666.59080.peg.4667) and 6666666.59080.peg.3798 and 6666666.59080.peg.3797 and 6666666.59080.peg.3802 and 6666666.59080.peg.3812 and 6666666.59080.peg.4738 and 6666666.59080.peg.687 and 6666666.59080.peg.3800 and 6666666.59080.peg.3810 and 6666666.59080.peg.3811 and 6666666.59080.peg.4456 and 6666666.59080.peg.1134 and 6666666.59080.peg.2057 and 6666666.59080.peg.3865 and 6666666.59080.peg.2052 and 6666666.59080.peg.3691 and 6666666.59080.peg.3821 and 6666666.59080.peg.3806 and 6666666.59080.peg.849 and 6666666.59080.peg.294 and 6666666.59080.peg.3562 and 6666666.59080.peg.3791 and 6666666.59080.peg.2053 and 6666666.59080.peg.1925 and 6666666.59080.peg.315 and 6666666.59080.peg.3795 and 6666666.59080.peg.3782 and 6666666.59080.peg.2217 and 6666666.59080.peg.3731 and 6666666.59080.peg.3809 and 6666666.59080.peg.4217 and 6666666.59080.peg.3730 and 6666666.59080.peg.4503 and 6666666.59080.peg.4145 and 6666666.59080.peg.2055 and 6666666.59080.peg.2054 and 6666666.59080.peg.1301 and 6666666.59080.peg.1095 and 6666666.59080.peg.3792 and 6666666.59080.peg.3813 and 6666666.59080.peg.4062 and 6666666.59080.peg.4737 and 6666666.59080.peg.3805 and 6666666.59080.peg.3804 and 6666666.59080.peg.146 and 6666666.59080.peg.3822 and 6666666.59080.peg.2569 and 6666666.59080.peg.3808 and 6666666.59080.peg.3803 and 6666666.59080.peg.3799 and 6666666.59080.peg.3796 and 6666666.59080.peg.3002 and 6666666.59080.peg.3147 and 6666666.59080.peg.2892 and 6666666.59080.peg.4801 and 6666666.59080.peg.4502 and 6666666.59080.peg.3801 and 6666666.59080.peg.3672 and 6666666.59080.peg.3814 and 6666666.59080.peg.3807 and 6666666.59080.peg.144 and 6666666.59080.peg.4061 and 6666666.59080.peg.3790 and 6666666.59080.peg.4739 and 6666666.59080.peg.4504 and 6666666.59080.peg.2288 and 6666666.59080.peg.3815 and 6666666.59080.peg.3092 and (6666666.59080.peg.447 or 6666666.59080.peg.3793) and 6666666.59080.peg.4144 and 6666666.59080.peg.3095 and 6666666.59080.peg.3788 and 6666666.59080.peg.3690 | -
RNA transcription | → RNA transcription | cytosol | - | 6666666.59080.peg.3553 and 6666666.59080.peg.3565 and 6666666.59080.peg.4218 and 6666666.59080.peg.3789 and 6666666.59080.peg.3093 and 6666666.59080.peg.2829 and 6666666.59080.peg.4506 and 6666666.59080.peg.3057 and 6666666.59080.peg.4505 and 6666666.59080.peg.3676 | -
Boundary reactions, cytosol, leaves the system: 4-Hydroxy-benzyl alcohol; 5-deoxyribose; 5-Methylthio-D-ribose; S-Adenosyl-4-methylthio-2-oxobutanoate; Hydroquinone; Biotin; cardiolipin (tetratetradecanoyl, n-C14:0); cardiolipin (tetrahexadecanoyl, n-C16:0); cardiolipin (tetraoctadecanoyl, n-C18:0); cardiolipin (12-methyl-tetradecanoyl, anteiso-C15); cardiolipin (14-methyl-hexadecanoyl, anteiso-C17); cardiolipin (12-methyl-tridecanoyl, iso-C14); cardiolipin (13-methyl-tetradecanoyl, iso-C15); cardiolipin (14-methyl-pentadecanoyl, iso-C16); cardiolipin (15-methyl-hexadecanoyl, iso-C17); 5-Deoxyadenosine; KDO(2)-lipid IV(A) with laurate; teichuronic acid (GlcA + GalNac, 45 repeating unit).
Boundary reactions, cytosol, both ways: 4,5-dihydroxy-2,3-pentanedione; Sulfur.
Boundary reactions, extracellular, leaves the system: D-Galactarate; Lead; selenite.